Metabolic pathways - Streptomyces sp. RLB1-33 (part 7 of 9)
KEGG pathway strl01100
Organism: Streptomyces sp. RLB1-33 (Prokaryotes > Bacteria > Actinomycetota > Streptomyces)
Genes are placed on KEGG's reference pathway by orthology. The organism may not use every step.

[Further reactions]
- 2-Deoxy-5-keto-D-gluconic acid 6-phosphate <=> 2-Deoxy-5-keto-D-gluconic acid. 2-Deoxy-5-keto-D-gluconic acid + ATP <=> 2-Deoxy-5-keto-D-gluconic acid 6-phosphate + ADP (R05661, EC 2.7.1.92). Catalysed by 5-dehydro-2-deoxygluconokinase: iolC (HEP84_02635), iolC (HEP84_07975), iolC (HEP84_20280).
- D-Fructose 6-phosphate <=> D-Fructose 1,6-bisphosphate. Diphosphate + D-Fructose 6-phosphate <=> Orthophosphate + D-Fructose 1,6-bisphosphate (R00764, EC 2.7.1.90). Catalysed by ATP-dependent phosphofructokinase / diphosphate-dependent phosphofructokinase: HEP84_10600, HEP84_16570, HEP84_34570.
- D-Ribulose 5-phosphate <=> D-Ribitol 5-phosphate. D-Ribitol 5-phosphate + NADP+ <=> D-Ribulose 5-phosphate + NADPH + H+ (R01525, EC 1.1.1.405). Catalysed by ribitol-5-phosphate 2-dehydrogenase (NADP+) / D-ribitol-5-phosphate cytidylyltransferase: HEP84_19455.
- D-Ribulose 5-phosphate <=> D-Ribulose. ATP + D-Ribulose <=> ADP + D-Ribulose 5-phosphate (R01526, EC 2.7.1.16). Catalysed by L-ribulokinase: araB (HEP84_39450).
- GTP <=> Guanosine 3'-diphosphate 5'-triphosphate. ATP + GTP <=> AMP + Guanosine 3'-diphosphate 5'-triphosphate (R00429, EC 2.7.6.5). Catalysed by GTP diphosphokinase / guanosine-3',5'-bis(diphosphate) 3'-diphosphatase: HEP84_12525, HEP84_37030.
- Guanosine 3'-diphosphate 5'-triphosphate <=> Guanosine 3',5'-bis(diphosphate). Guanosine 3'-diphosphate 5'-triphosphate + H2O <=> Guanosine 3',5'-bis(diphosphate) + Orthophosphate (R03409, EC 3.6.1.11, 3.6.1.40). Catalysed by exopolyphosphatase / guanosine-5'-triphosphate,3'-diphosphate pyrophosphatase: HEP84_02815, HEP84_22360, HEP84_29170.
- Guanosine 3',5'-bis(diphosphate) <=> GDP. Guanosine 3',5'-bis(diphosphate) + H2O <=> GDP + Diphosphate (R00336, EC 3.1.7.2). Catalysed by GTP diphosphokinase / guanosine-3',5'-bis(diphosphate) 3'-diphosphatase: HEP84_12525, HEP84_37030.
- GDP <=> GTP. GTP + Pyruvate <=> GDP + Phosphoenolpyruvate (R00430, EC 2.7.1.40). Catalysed by pyruvate kinase: pyk.
- GTP <=> 3',5'-Cyclic GMP. GTP <=> 3',5'-Cyclic GMP + Diphosphate (R00434, EC 4.6.1.1). Catalysed by adenylate cyclase: HEP84_31955.
- GMP <=> Guanosine. ATP + Guanosine <=> ADP + GMP (R01228, EC 2.7.1.73). Catalysed by nucleoside kinase: HEP84_35745.
- Guanine <=> GMP. GMP + Diphosphate <=> Guanine + 5-Phospho-alpha-D-ribose 1-diphosphate (R01229, EC 2.4.2.8). Catalysed by hypoxanthine phosphoribosyltransferase: hpt (HEP84_28920).
- Xanthine <=> Xanthosine 5'-phosphate. Xanthosine 5'-phosphate + Diphosphate <=> Xanthine + 5-Phospho-alpha-D-ribose 1-diphosphate (R02142, EC 2.4.2.8). Catalysed by hypoxanthine phosphoribosyltransferase: hpt.
- Xanthosine 5'-phosphate <=> Xanthosine. Xanthosine 5'-phosphate + H2O <=> Xanthosine + Orthophosphate (R02719, EC 3.1.3.5). Catalysed by 5'-nucleotidase: HEP84_24875; 5'-nucleotidase: HEP84_20985.
- Xanthosine <=> Xanthine. Xanthosine + Orthophosphate <=> Xanthine + alpha-D-Ribose 1-phosphate (R02297, EC 2.4.2.1). Catalysed by purine-nucleoside phosphorylase: HEP84_31895.
- dGTP <=> dGMP. dGTP + H2O <=> dGMP + Diphosphate (R01855, EC 3.6.1.-). Catalysed by XTP/dITP diphosphohydrolase: rdgB (HEP84_21240).
- dGTP <=> Deoxyguanosine. dGTP + H2O <=> Deoxyguanosine + Triphosphate (R01856, EC 3.1.5.1). Catalysed by dGTPase: HEP84_18675.
- Deoxyguanosine <=> dGMP. dGMP + H2O <=> Deoxyguanosine + Orthophosphate (R01968, EC 3.1.3.5). Catalysed by 5'-nucleotidase: HEP84_24875; 5'-nucleotidase: HEP84_20985.
- Deoxyguanosine <=> Guanine. Deoxyguanosine + Orthophosphate <=> Guanine + 2-Deoxy-D-ribose 1-phosphate (R01969, EC 2.4.2.1). Catalysed by purine-nucleoside phosphorylase: HEP84_31895.
- Tetrahydrofolate <=> 10-Formyltetrahydrofolate. 10-Formyltetrahydrofolate + H2O <=> Formate + Tetrahydrofolate (R00944, EC 3.5.1.10). Catalysed by formyltetrahydrofolate deformylase: purU (HEP84_03100), purU (HEP84_10390), purU (HEP84_23785).
- Folinic acid <=> 5,10-Methenyltetrahydrofolate. ATP + Folinic acid + H+ <=> ADP + Orthophosphate + 5,10-Methenyltetrahydrofolate (R02301, EC 6.3.3.2). Catalysed by 5-formyltetrahydrofolate cyclo-ligase: HEP84_22915.
- Tetrahydrofolate <=> 10-Formyltetrahydrofolate. L-Methionyl-tRNA + 10-Formyltetrahydrofolate <=> Tetrahydrofolate + N-Formylmethionyl-tRNA (R03940, EC 2.1.2.9). Catalysed by methionyl-tRNA formyltransferase: fmt (HEP84_12315).
- Tetrahydrofolate <=> 5,10-Methenyltetrahydrofolate. 5'-Phosphoribosylglycinamide + 5,10-Methenyltetrahydrofolate + H2O <=> 5'-Phosphoribosyl-N-formylglycinamide + Tetrahydrofolate (R04326, EC 2.1.2.2). Catalysed by phosphoribosylglycinamide formyltransferase 1: purN.
- Methanethiol <=> Hydrogen sulfide. Methanethiol + Oxygen + H2O <=> Hydrogen sulfide + Formaldehyde + Hydrogen peroxide (R01851, EC 1.8.3.4). Catalysed by methanethiol oxidase: HEP84_00920.
- Thiosulfate <=> Sulfite. Thiosulfate + Cyanide ion <=> Sulfite + Thiocyanate (R01931, EC 2.8.1.1). Catalysed by thiosulfate/3-mercaptopyruvate sulfurtransferase: HEP84_24790, HEP84_37460.
- Adenylyl sulfate <=> P1,P4-Bis(5'-adenosyl)tetraphosphate. Adenylyl sulfate + ATP <=> Sulfate + P1,P4-Bis(5'-adenosyl)tetraphosphate (R01618, EC 2.7.7.53). Catalysed by ATP adenylyltransferase: HEP84_12615.
- AMP <=> Adenosine. ATP + Adenosine <=> ADP + AMP (R00185, EC 2.7.1.20). Catalysed by adenosine kinase: HEP84_16755.
- Adenosine <=> Adenine. Adenosine + Orthophosphate <=> Adenine + alpha-D-Ribose 1-phosphate (R01561, EC 2.4.2.1). Catalysed by purine-nucleoside phosphorylase: HEP84_31895; purine-nucleoside/S-methyl-5'-thioadenosine phosphorylase / adenosine deaminase: pgeF.
- AMP <=> Adenine. AMP + Diphosphate <=> Adenine + 5-Phospho-alpha-D-ribose 1-diphosphate (R00190, EC 2.4.2.7). Catalysed by adenine phosphoribosyltransferase: HEP84_12530.
- P1,P4-Bis(5'-adenosyl)tetraphosphate <=> ADP. ADP + ATP <=> Orthophosphate + P1,P4-Bis(5'-adenosyl)tetraphosphate (R00126, EC 2.7.7.53). Catalysed by ATP adenylyltransferase: HEP84_12615.
- ATP <=> 3',5'-Cyclic AMP. ATP <=> 3',5'-Cyclic AMP + Diphosphate (R00089, EC 4.6.1.1). Catalysed by adenylate cyclase: HEP84_31955.
- dATP <=> dADP. dATP + Pyruvate <=> dADP + Phosphoenolpyruvate (R01138, EC 2.7.1.40). Catalysed by pyruvate kinase: pyk.
- dADP <=> dAMP. ATP + dAMP <=> ADP + dADP (R01547, EC 2.7.4.3). Catalysed by adenylate kinase: HEP84_30615.
- dAMP <=> Deoxyadenosine. dAMP + H2O <=> Deoxyadenosine + Orthophosphate (R02088, EC 3.1.3.5). Catalysed by 5'-nucleotidase: HEP84_24875; 5'-nucleotidase: HEP84_20985.
- Deoxyadenosine <=> Deoxyinosine. Deoxyadenosine + H2O <=> Deoxyinosine + Ammonia (R02556, EC 3.5.4.4). Catalysed by adenosine deaminase: HEP84_06970, HEP84_30305, HEP84_31815.
- Deoxyadenosine <=> Adenine. Deoxyadenosine + Orthophosphate <=> Adenine + 2-Deoxy-D-ribose 1-phosphate (R02557, EC 2.4.2.1). Catalysed by purine-nucleoside phosphorylase: HEP84_31895.
- Dimethyl sulfone <=> Methanesulfonic acid. Dimethyl sulfone + 2 Reduced FMN + 2 Oxygen <=> Methanesulfonic acid + Formaldehyde + 2 FMN + 2 H2O (R10203, EC 1.14.14.35). Catalysed by dimethylsulfone monooxygenase: sfnG (HEP84_07080).
- Methanesulfonic acid <=> Sulfite. Methanesulfonic acid + Reduced FMN + Oxygen <=> FMN + Sulfite + H2O + Formaldehyde (R10206, EC 1.14.14.34, 1.14.14.5). Catalysed by FMN reductase: ssuE (HEP84_07075), HEP84_29450, HEP84_43085, HEP84_49710; alkanesulfonate monooxygenase: HEP84_07065.
- L-Methionine <=> Methanethiol. L-Methionine + H2O <=> Methanethiol + Ammonia + 2-Oxobutanoate (R00654, EC 4.4.1.11). Catalysed by methionine-gamma-lyase: HEP84_10970.
- Cob(I)yrinate a,c diamide <=> Adenosyl cobyrinate a,c diamide. Cob(I)yrinate a,c diamide + ATP <=> Adenosyl cobyrinate a,c diamide + Triphosphate (R05220, EC 2.5.1.17). Catalysed by cob(I)alamin adenosyltransferase: HEP84_34340; cob(I)alamin adenosyltransferase: cobO.
- 1-(5'-Phosphoribosyl)-5-amino-4-imidazolecarboxamide <=> 5-Amino-4-imidazolecarboxyamide. 1-(5'-Phosphoribosyl)-5-amino-4-imidazolecarboxamide + Diphosphate <=> 5-Amino-4-imidazolecarboxyamide + 5-Phospho-alpha-D-ribose 1-diphosphate (R04378, EC 2.4.2.7). Catalysed by adenine phosphoribosyltransferase: HEP84_12530.
- IMP <=> Inosine. ATP + Inosine <=> ADP + IMP (R01131, EC 2.7.1.73). Catalysed by nucleoside kinase: HEP84_35745.
- Inosine <=> Hypoxanthine. Inosine + H2O <=> Hypoxanthine + D-Ribose (R01770, EC 3.2.2.2). Catalysed by inosine/uridine nucleosidase: HEP84_20100.
- Hypoxanthine <=> Adenine. Adenine + H2O <=> Hypoxanthine + Ammonia (R01244, EC 3.5.4.2). Catalysed by adenine deaminase: HEP84_19195.
- Hypoxanthine <=> Deoxyinosine. Deoxyinosine + Orthophosphate <=> Hypoxanthine + 2-Deoxy-D-ribose 1-phosphate (R02748, EC 2.4.2.1). Catalysed by purine-nucleoside phosphorylase: HEP84_31895.
- IMP <=> Hypoxanthine. IMP + Diphosphate <=> Hypoxanthine + 5-Phospho-alpha-D-ribose 1-diphosphate (R01132, EC 2.4.2.8). Catalysed by hypoxanthine phosphoribosyltransferase: hpt.
- IMP <=> GMP. IMP + Ammonia + NADP+ <=> GMP + NADPH + H+ (R01134, EC 1.7.1.7). Catalysed by GMP reductase: HEP84_12270.
- Dimethylallyl diphosphate <=> tRNA containing 6-isopentenyladenosine. Dimethylallyl diphosphate + tRNA adenine <=> Diphosphate + tRNA containing 6-isopentenyladenosine (R01122, EC 2.5.1.75). Catalysed by tRNA dimethylallyltransferase: miaA (HEP84_37015).
- 3-Methyl-2-oxobutanoic acid <=> L-Valine. L-Valine + Pyruvate <=> 3-Methyl-2-oxobutanoic acid + L-Alanine (R01215, EC 2.6.1.66). Catalysed by alanine-synthesizing transaminase: HEP84_32400, HEP84_39770.
- 3-Methyl-2-oxobutanoic acid <=> L-Valine. L-Valine + H2O + NAD+ <=> 3-Methyl-2-oxobutanoic acid + Ammonia + NADH + H+ (R01434, EC 1.4.1.23). Catalysed by valine dehydrogenase (NAD+): HEP84_25275.
- 3-Methyl-2-oxobutanoic acid <=> [Dihydrolipoyllysine-residue (2-methylpropanoyl)transferase] S-(2-methylpropanoyl)dihydrolipoyllysine. 3-Methyl-2-oxobutanoic acid + Enzyme N6-(lipoyl)lysine <=> [Dihydrolipoyllysine-residue (2-methylpropanoyl)transferase] S-(2-methylpropanoyl)dihydrolipoyllysine + CO2 (R01701, EC 1.2.4.4). Catalysed by 2-oxoisovalerate dehydrogenase E1 component subunit alpha: pdhA; 2-oxoisovalerate dehydrogenase E1 component subunit beta: HEP84_26945, HEP84_27025; 2-oxoisovalerate dehydrogenase E1 component: HEP84_53910.
- 2-Oxobutanoate <=> Propanoyl-CoA. 2-Oxobutanoate + CoA <=> Propanoyl-CoA + Formate (R06987, EC 2.3.1.54). Catalysed by formate C-acetyltransferase: pflB.
- 2-Oxobutanoate <=> 2-(alpha-Hydroxypropyl)thiamine diphosphate. 2-Oxobutanoate + Thiamin diphosphate <=> 2-(alpha-Hydroxypropyl)thiamine diphosphate + CO2 (R10996, EC 1.2.4.4). Catalysed by 2-oxoisovalerate dehydrogenase E1 component subunit alpha: pdhA; 2-oxoisovalerate dehydrogenase E1 component subunit beta: HEP84_26945, HEP84_27025; 2-oxoisovalerate dehydrogenase E1 component: HEP84_53910.
- 2-(alpha-Hydroxypropyl)thiamine diphosphate <=> Enzyme N6-(S-propyldihydrolipoyl)lysine. 2-(alpha-Hydroxypropyl)thiamine diphosphate + Enzyme N6-(lipoyl)lysine <=> Enzyme N6-(S-propyldihydrolipoyl)lysine + Thiamin diphosphate (R10997, EC 1.2.4.4). Catalysed by 2-oxoisovalerate dehydrogenase E1 component subunit alpha: pdhA; 2-oxoisovalerate dehydrogenase E1 component subunit beta: HEP84_26945, HEP84_27025; 2-oxoisovalerate dehydrogenase E1 component: HEP84_53910.
- (S)-3-Methyl-2-oxopentanoic acid <=> [Dihydrolipoyllysine-residue (2-methylpropanoyl)transferase] S-(2-methylbutanoyl)dihydrolipoyllysine. (S)-3-Methyl-2-oxopentanoic acid + Enzyme N6-(lipoyl)lysine <=> [Dihydrolipoyllysine-residue (2-methylpropanoyl)transferase] S-(2-methylbutanoyl)dihydrolipoyllysine + CO2 (R04225, EC 1.2.4.4). Catalysed by 2-oxoisovalerate dehydrogenase E1 component subunit alpha: pdhA; 2-oxoisovalerate dehydrogenase E1 component subunit beta: HEP84_26945, HEP84_27025; 2-oxoisovalerate dehydrogenase E1 component: HEP84_53910.
- (S)-2-Methylbutanoyl-CoA <=> [Dihydrolipoyllysine-residue (2-methylpropanoyl)transferase] S-(2-methylbutanoyl)dihydrolipoyllysine. (S)-2-Methylbutanoyl-CoA + Enzyme N6-(dihydrolipoyl)lysine <=> CoA + [Dihydrolipoyllysine-residue (2-methylpropanoyl)transferase] S-(2-methylbutanoyl)dihydrolipoyllysine (R03174, EC 2.3.1.168). Catalysed by 2-oxoisovalerate dehydrogenase E2 component (dihydrolipoyl transacylase): HEP84_26950, HEP84_27030.
- alpha-D-Glucose <=> D-Fructose (R00878, EC 5.3.1.5). Catalysed by xylose isomerase: xylA (HEP84_10235).
- D-Fructose <=> D-Fructose 6-phosphate. ATP + D-Fructose <=> ADP + D-Fructose 6-phosphate (R00760, EC 2.7.1.4). Catalysed by fructokinase: HEP84_05115, HEP84_15500, HEP84_23225.
- D-Fructose 1-phosphate <=> Glycerone phosphate. D-Fructose 1-phosphate <=> Glycerone phosphate + D-Glyceraldehyde (R02568, EC 4.1.2.13). Catalysed by fructose-bisphosphate aldolase, class II: HEP84_09145, fbaA.
- D-Fructose 1-phosphate <=> D-Fructose 1,6-bisphosphate. ATP + D-Fructose 1-phosphate <=> ADP + D-Fructose 1,6-bisphosphate (R13203, EC 2.7.1.56). Catalysed by 1-phosphofructokinase: pfkB (HEP84_22990).
- D-Fructose <=> D-Fructose 1-phosphate. Protein N(pi)-phospho-L-histidine + D-Fructose <=> Protein histidine + D-Fructose 1-phosphate (R03232, EC 2.7.1.202). Catalysed by fructose PTS system EIIBC or EIIC component: HEP84_22985.
- alpha-D-Glucose <=> beta-D-Glucose (R01602, EC 5.1.3.3). Catalysed by aldose 1-epimerase: HEP84_18180, HEP84_18290, HEP84_28075.
- beta-D-Glucose <=> beta-D-Glucose 6-phosphate. ATP + beta-D-Glucose <=> ADP + beta-D-Glucose 6-phosphate (R01600, EC 2.7.1.2). Catalysed by glucokinase: HEP84_09460, HEP84_16605, HEP84_24270, HEP84_40190.
- beta-D-Glucose <=> beta-D-Glucose 6-phosphate. Polyphosphate + beta-D-Glucose <=> Polyphosphate + beta-D-Glucose 6-phosphate (R02187, EC 2.7.1.63). Catalysed by polyphosphate glucokinase: ppgK.
- alpha-D-Glucose 6-phosphate <=> alpha-D-Glucose. Protein N(pi)-phospho-L-histidine + D-Glucose <=> Protein histidine + alpha-D-Glucose 6-phosphate (R02738, EC 2.7.1.199). Catalysed by sugar PTS system EIIA component: HEP84_11815.
- CTP <=> CMP. CTP + H2O <=> CMP + Diphosphate (R00515, EC 3.6.1.-). Catalysed by nucleoside triphosphate pyrophosphatase: HEP84_31930.
- CMP <=> Cytidine. CMP + H2O <=> Cytidine + Orthophosphate (R00511, EC 3.1.3.5). Catalysed by 5'-nucleotidase: HEP84_24875; 5'-nucleotidase: HEP84_20985.
- Cytidine <=> Uridine. Cytidine + H2O <=> Uridine + Ammonia (R01878, EC 3.5.4.5). Catalysed by cytidine deaminase: HEP84_31765.
- Uridine <=> Uracil. Uridine + H2O <=> Uracil + D-Ribose (R01080, EC 3.2.2.3). Catalysed by inosine/uridine nucleosidase: HEP84_20100.
- Uracil <=> Cytosine. Cytosine + H2O <=> Uracil + Ammonia (R00974, EC 3.5.4.1). Catalysed by cytosine/creatinine deaminase: HEP84_07595, HEP84_30245; cytosine/creatinine deaminase: HEP84_29715.
- Uracil <=> Pseudouridine 5'-phosphate. Uracil + D-Ribose 5-phosphate <=> Pseudouridine 5'-phosphate + H2O (R01055, EC 4.2.1.70). Catalysed by pseudouridylate synthase: HEP84_15600.
- CMP <=> Cytidine. ATP + Cytidine <=> ADP + CMP (R00513, EC 2.7.1.213, 2.7.1.48). Catalysed by uridine kinase: HEP84_00045, HEP84_53680; nucleoside kinase: HEP84_35745.
- CMP <=> Cytidine. UTP + Cytidine <=> UDP + CMP (R00516). Catalysed by uridine kinase: HEP84_00045, HEP84_53680.
- CMP <=> Cytidine. GTP + Cytidine <=> GDP + CMP (R00517, EC 2.7.1.48). Catalysed by uridine kinase: HEP84_00045, HEP84_53680.
- CMP <=> Cytidine. dATP + Cytidine <=> dADP + CMP (R01548). Catalysed by uridine kinase: HEP84_00045, HEP84_53680.
- CMP <=> Cytidine. dGTP + Cytidine <=> dGDP + CMP (R02091). Catalysed by uridine kinase: HEP84_00045, HEP84_53680.
- CMP <=> Cytidine. dCTP + Cytidine <=> dCDP + CMP (R02371). Catalysed by uridine kinase: HEP84_00045, HEP84_53680.
- CMP <=> Cytidine. dUTP + Cytidine <=> dUDP + CMP (R02372). Catalysed by uridine kinase: HEP84_00045, HEP84_53680.
- CDP <=> CMP. ATP + CMP <=> ADP + CDP (R00512, EC 2.7.4.25). Catalysed by CMP/dCMP kinase: cmk (HEP84_14305).
- dCTP <=> dUTP. dCTP + H2O <=> dUTP + Ammonia (R02325, EC 3.5.4.13). Catalysed by dCTP deaminase: dcd (HEP84_27875), dcd (HEP84_54840), HEP84_54845.
- dUDP <=> dUMP. ATP + dUMP <=> ADP + dUDP (R02098, EC 2.7.4.9). Catalysed by dTMP kinase: tmk.
- L-Lysine <=> (3S)-3,6-Diaminohexanoate (R00461, EC 5.4.3.2). Catalysed by lysine 2,3-aminomutase: HEP84_44445.
- D-Proline <=> 1-Pyrroline-2-carboxylate. D-Proline + Oxygen <=> 1-Pyrroline-2-carboxylate + Hydrogen peroxide (R02894, EC 1.4.3.3). Catalysed by D-amino-acid oxidase: HEP84_43595.
- Cadaverine <=> 5-Aminopentanal. Cadaverine + H2O + Oxygen <=> 5-Aminopentanal + Ammonia + Hydrogen peroxide (R06740, EC 1.4.3.21). Catalysed by primary-amine oxidase: HEP84_38505.
- L-Serine <=> Dehydroalanine. L-Serine <=> Dehydroalanine + H2O (R00590, EC 4.3.1.17). Catalysed by L-serine dehydratase: HEP84_10425, HEP84_34845.
- L-Serine <=> L-Cysteine. L-Serine + Hydrogen sulfide <=> L-Cysteine + H2O (R00891, EC 4.2.1.22). Catalysed by cystathionine beta-synthase: HEP84_22295.
- L-Serine <=> 5,10-Methylenetetrahydromethanopterin. L-Serine + 5,6,7,8-Tetrahydromethanopterin <=> 5,10-Methylenetetrahydromethanopterin + Glycine + H2O (R09099, EC 2.1.2.1). Catalysed by glycine hydroxymethyltransferase: glyA, HEP84_31385.
- D-Glycerate <=> 2-Hydroxy-3-oxopropanoate. D-Glycerate + NAD+ <=> 2-Hydroxy-3-oxopropanoate + NADH + H+ (R01745, EC 1.1.1.60). Catalysed by 2-hydroxy-3-oxopropionate reductase: HEP84_39695.
- D-Glycerate <=> 2-Hydroxy-3-oxopropanoate. D-Glycerate + NADP+ <=> 2-Hydroxy-3-oxopropanoate + NADPH + H+ (R01747, EC 1.1.1.60). Catalysed by 2-hydroxy-3-oxopropionate reductase: HEP84_39695.
- Chitin <=> N-Acetyl-D-glucosamine. Chitin + H2O <=> N-Acetyl-D-glucosamine + Chitin (R01206, EC 3.2.1.14). Catalysed by chitinase: HEP84_12080, HEP84_34320.
- Chitosan <=> D-Glucosaminide. Chitosan + H2O <=> D-Glucosaminide + Chitosan (R02833, EC 3.2.1.132). Catalysed by chitosanase: HEP84_16040.
- Chitin <=> Chitobiose. Chitin + H2O <=> Chitobiose + Chitin (R02334, EC 3.2.1.14). Catalysed by chitinase: HEP84_12080, HEP84_34320.
- Chitobiose <=> N-Acetyl-D-glucosamine. Chitobiose + H2O <=> 2 N-Acetyl-D-glucosamine (R00022, EC 3.2.1.52). Catalysed by beta-N-acetylhexosaminidase: HEP84_20430, HEP84_30225, HEP84_33595; hexosaminidase: HEP84_02145, HEP84_20635, HEP84_21460, HEP84_31550, HEP84_44650.
- Uroporphyrinogen I <=> Coproporphyrinogen I. Uroporphyrinogen I <=> Coproporphyrinogen I + 4 CO2 (R04972, EC 4.1.1.37). Catalysed by uroporphyrinogen decarboxylase: hemE.
- Protoporphyrin <=> Magnesium protoporphyrin. ATP + Protoporphyrin + Magnesium cation + H2O <=> ADP + Orthophosphate + Magnesium protoporphyrin + 2 H+ (R03877, EC 6.6.1.1). Catalysed by magnesium chelatase subunit D: HEP84_14845.
- Heme <=> Heme O. Heme + H2O + trans,trans-Farnesyl diphosphate <=> Heme O + Diphosphate (R07411, EC 2.5.1.141). Catalysed by heme o synthase: HEP84_15350.
- Heme O <=> Heme A. Heme O + H2O + 2 Acceptor <=> Heme A + 2 Reduced acceptor (R07412, EC 1.17.99.9). Catalysed by heme a synthase: HEP84_15335.
- Heme <=> Biliverdin. Heme + 6 Reduced ferredoxin + 3 Oxygen + 6 H+ <=> Biliverdin + Fe2+ + CO + 6 Oxidized ferredoxin + 3 H2O (R11579, EC 1.14.15.20). Catalysed by heme oxygenase (biliverdin-producing, ferredoxin): HEP84_17315.
- Hydroxyproline <=> L-1-Pyrroline-3-hydroxy-5-carboxylate. Hydroxyproline + NAD+ <=> L-1-Pyrroline-3-hydroxy-5-carboxylate + NADH + H+ (R03291, EC 1.5.1.2). Catalysed by pyrroline-5-carboxylate reductase: proC.
- Hydroxyproline <=> L-1-Pyrroline-3-hydroxy-5-carboxylate. Hydroxyproline + NADP+ <=> L-1-Pyrroline-3-hydroxy-5-carboxylate + NADPH + H+ (R03293, EC 1.5.1.2). Catalysed by pyrroline-5-carboxylate reductase: proC.
- L-Proline <=> D-Proline (R01255, EC 5.1.1.4). Catalysed by proline racemase: HEP84_43125.
- alpha-D-Ribose 1-phosphate <=> D-Ribose 5-phosphate (R01057, EC 5.4.2.2). Catalysed by phosphoglucomutase: pgm.
- UMP <=> UTP. UTP + H2O <=> UMP + Diphosphate (R00662, EC 3.6.1.-). Catalysed by nucleoside triphosphate pyrophosphatase: HEP84_31930.
- UMP <=> Uridine. UMP + H2O <=> Uridine + Orthophosphate (R00963, EC 3.1.3.5). Catalysed by 5'-nucleotidase: HEP84_24875; 5'-nucleotidase: HEP84_20985.
- UMP <=> Uracil. UMP + Diphosphate <=> Uracil + 5-Phospho-alpha-D-ribose 1-diphosphate (R00966, EC 2.4.2.9). Catalysed by uracil phosphoribosyltransferase: upp (HEP84_25480); pyrimidine operon attenuation protein / uracil phosphoribosyltransferase: pyrR (HEP84_12390).
- UMP <=> Uridine. UTP + Uridine <=> UDP + UMP (R00967). Catalysed by uridine kinase: HEP84_00045, HEP84_53680.
- UMP <=> Uridine. GTP + Uridine <=> GDP + UMP (R00968, EC 2.7.1.48). Catalysed by uridine kinase: HEP84_00045, HEP84_53680.
- UMP <=> Uridine. ITP + Uridine <=> IDP + UMP (R00970). Catalysed by uridine kinase: HEP84_00045, HEP84_53680.
- UMP <=> Uridine. dGTP + Uridine <=> dGDP + UMP (R01880). Catalysed by uridine kinase: HEP84_00045, HEP84_53680.
- UMP <=> Uridine. dTTP + Uridine <=> dTDP + UMP (R02097). Catalysed by uridine kinase: HEP84_00045, HEP84_53680.
- UMP <=> Uridine. dCTP + Uridine <=> dCDP + UMP (R02327). Catalysed by uridine kinase: HEP84_00045, HEP84_53680.
- UMP <=> Uridine. dUTP + Uridine <=> dUDP + UMP (R02332). Catalysed by uridine kinase: HEP84_00045, HEP84_53680.
- Thiamin diphosphate <=> Thiamin monophosphate. Thiamin diphosphate + H2O <=> Thiamin monophosphate + Orthophosphate (R00615, EC 3.6.1.15, 3.6.1.-). Catalysed by nucleoside-triphosphatase: HEP84_01070; ribosome biogenesis GTPase / thiamine phosphate phosphatase: rsgA.
- Thiamin diphosphate <=> Thiamin triphosphate. Thiamin diphosphate + ADP <=> Thiamin triphosphate + AMP (R11319, EC 2.7.4.3). Catalysed by adenylate kinase: HEP84_30615.
- 1-Phosphatidyl-D-myo-inositol <=> Inositol 1-phosphate. 1-Phosphatidyl-D-myo-inositol + H2O <=> Inositol 1-phosphate + 1,2-Diacyl-sn-glycerol (R03332, EC 3.1.4.3). Catalysed by phospholipase C: HEP84_20395, HEP84_49230.
- Inositol 1-phosphate <=> myo-Inositol. Inositol 1-phosphate + H2O <=> myo-Inositol + Orthophosphate (R01185, EC 3.1.3.25). Catalysed by myo-inositol-1(or 4)-monophosphatase: HEP84_06690, HEP84_37490.
- myo-Inositol <=> 2,4,6/3,5-Pentahydroxycyclohexanone. myo-Inositol + NAD+ <=> 2,4,6/3,5-Pentahydroxycyclohexanone + NADH + H+ (R01183, EC 1.1.1.18). Catalysed by myo-inositol 2-dehydrogenase / D-chiro-inositol 1-dehydrogenase: HEP84_02260, HEP84_07310, HEP84_17435, HEP84_40160, HEP84_45335.
- 2,4,6/3,5-Pentahydroxycyclohexanone <=> 3D-3,5/4-Trihydroxycyclohexane-1,2-dione. 2,4,6/3,5-Pentahydroxycyclohexanone <=> 3D-3,5/4-Trihydroxycyclohexane-1,2-dione + H2O (R02782, EC 4.2.1.44). Catalysed by inosose dehydratase: HEP84_07995, HEP84_20285, HEP84_45310.
- 3D-3,5/4-Trihydroxycyclohexane-1,2-dione <=> 5-Deoxy-D-glucuronate. 3D-3,5/4-Trihydroxycyclohexane-1,2-dione + H2O <=> 5-Deoxy-D-glucuronate (R08603, EC 3.7.1.22). Catalysed by 3D-(3,5/4)-trihydroxycyclohexane-1,2-dione acylhydrolase (decyclizing): iolD (HEP84_02650), iolD (HEP84_07960), iolD (HEP84_20265).
- 5-Deoxy-D-glucuronate <=> 2-Deoxy-5-keto-D-gluconic acid (R08503, EC 5.3.1.30). Catalysed by 5-deoxy-glucuronate isomerase: iolB (HEP84_02645), iolB (HEP84_07965), iolB (HEP84_20270).
- 1-Phosphatidyl-D-myo-inositol <=> Phosphatidyl-myo-inositol monomannoside. GDP-D-mannose + 1-Phosphatidyl-D-myo-inositol <=> GDP + Phosphatidyl-myo-inositol monomannoside (R12038, EC 2.4.1.345). Catalysed by phosphatidyl-myo-inositol alpha-mannosyltransferase: HEP84_12590.
- Triacylated phosphatidyl-myo-inositol monomannoside <=> Triacylated phosphatidyl-myo-inositol dimannoside. GDP-D-mannose + Triacylated phosphatidyl-myo-inositol monomannoside <=> GDP + Triacylated phosphatidyl-myo-inositol dimannoside (R12041, EC 2.4.1.346). Catalysed by phosphatidyl-myo-inositol dimannoside synthase: HEP84_16640.
- Phosphatidyl-myo-inositol monomannoside <=> Phosphatidyl-myo-inositol dimannoside. GDP-D-mannose + Phosphatidyl-myo-inositol monomannoside <=> GDP + Phosphatidyl-myo-inositol dimannoside (R12040, EC 2.4.1.346). Catalysed by phosphatidyl-myo-inositol dimannoside synthase: HEP84_16640.
- Menaquinone <=> Menaquinol. Menaquinone + H+ + NADH <=> Menaquinol + NAD+ (R02964, EC 1.6.5.2). Catalysed by NAD(P)H dehydrogenase (quinone): HEP84_01360, HEP84_05285, HEP84_35550, HEP84_41865; NAD(P)H dehydrogenase (quinone): HEP84_07530, HEP84_30090, HEP84_44180, HEP84_51190.
- 4-Hydroxybenzoate <=> 4-Hydroxybenzaldehyde. 4-Hydroxybenzaldehyde + NAD+ + H2O <=> 4-Hydroxybenzoate + NADH + H+ (R01293, EC 1.2.1.28). Catalysed by benzaldehyde dehydrogenase (NAD): HEP84_45060.
- 4-Hydroxybenzoate <=> 3,4-Dihydroxybenzoate. 4-Hydroxybenzoate + Oxygen + NADPH + H+ <=> 3,4-Dihydroxybenzoate + NADP+ + H2O (R01298, EC 1.14.13.2). Catalysed by p-hydroxybenzoate 3-monooxygenase: HEP84_22330, HEP84_45055, HEP84_48005.
- 2-Polyprenyl-6-methoxy-1,4-benzoquinone <=> 2-Polyprenyl-3-methyl-6-methoxy-1,4-benzoquinone. 2-Polyprenyl-6-methoxy-1,4-benzoquinone + S-Adenosyl-L-methionine <=> 2-Polyprenyl-3-methyl-6-methoxy-1,4-benzoquinone + S-Adenosyl-L-homocysteine (R08774). Catalysed by demethylmenaquinone methyltransferase / 2-methoxy-6-polyprenyl-1,4-benzoquinol methylase: HEP84_29870.
- Links Ubiquinol and Ubiquinone. 2 Ubiquinol + Oxygen + 4 H+ <=> 2 Ubiquinone + 2 H2O + 4 H+ (R11325, EC 7.1.1.7). Catalysed by cytochrome bd ubiquinol oxidase subunit I: HEP84_09295, HEP84_26245, HEP84_49700; cytochrome bd ubiquinol oxidase subunit II: cydB (HEP84_26240), HEP84_49695.
- L-Homocysteine <=> L-Methionine. S-Methyl-L-methionine + L-Homocysteine <=> 2 L-Methionine (R11063, EC 2.1.1.10). Catalysed by homocysteine S-methyltransferase: mmuM (HEP84_38840).
- meso-2,6-Diaminoheptanedioate <=> UDP-N-acetylmuramoyl-L-alanyl-gamma-D-glutamyl-meso-2,6-diaminopimelate. ATP + UDP-N-acetylmuramoyl-L-alanyl-D-glutamate + meso-2,6-Diaminoheptanedioate <=> ADP + Orthophosphate + UDP-N-acetylmuramoyl-L-alanyl-gamma-D-glutamyl-meso-2,6-diaminopimelate (R02788, EC 6.3.2.13). Catalysed by UDP-N-acetylmuramoyl-L-alanyl-D-glutamate--2,6-diaminopimelate ligase: HEP84_16405.
- UDP-N-acetylmuramoyl-L-alanyl-gamma-D-glutamyl-meso-2,6-diaminopimelate <=> UDP-N-acetylmuramoyl-L-alanyl-D-glutamyl-6-carboxy-L-lysyl-D-alanyl-D-alanine. ATP + UDP-N-acetylmuramoyl-L-alanyl-gamma-D-glutamyl-meso-2,6-diaminopimelate + D-Alanyl-D-alanine <=> ADP + Orthophosphate + UDP-N-acetylmuramoyl-L-alanyl-D-glutamyl-6-carboxy-L-lysyl-D-alanyl-D-alanine (R04617, EC 6.3.2.10). Catalysed by UDP-N-acetylmuramoyl-tripeptide--D-alanyl-D-alanine ligase: murF (HEP84_16400).
- UDP-N-acetylmuramoyl-L-alanyl-D-glutamyl-6-carboxy-L-lysyl-D-alanyl-D-alanine <=> Undecaprenyl-diphospho-N-acetylmuramoyl-L-alanyl-D-glutamyl-meso-2,6-diaminopimeloyl-D-alanyl-D-alanine. UDP-N-acetylmuramoyl-L-alanyl-D-glutamyl-6-carboxy-L-lysyl-D-alanyl-D-alanine + di-trans,poly-cis-Undecaprenyl phosphate <=> UMP + Undecaprenyl-diphospho-N-acetylmuramoyl-L-alanyl-D-glutamyl-meso-2,6-diaminopimeloyl-D-alanyl-D-alanine (R05630, EC 2.7.8.13). Catalysed by phospho-N-acetylmuramoyl-pentapeptide-transferase: mraY (HEP84_16395).
- Undecaprenyl-diphospho-N-acetylmuramoyl-L-alanyl-D-glutamyl-meso-2,6-diaminopimeloyl-D-alanyl-D-alanine <=> Undecaprenyl-diphospho-N-acetylmuramoyl-(N-acetylglucosamine)-L-alanyl-D-glutamyl-meso-2,6-diaminopimeloyl-D-alanyl-D-alanine. Undecaprenyl-diphospho-N-acetylmuramoyl-L-alanyl-D-glutamyl-meso-2,6-diaminopimeloyl-D-alanyl-D-alanine + UDP-N-acetyl-alpha-D-glucosamine <=> Undecaprenyl-diphospho-N-acetylmuramoyl-(N-acetylglucosamine)-L-alanyl-D-glutamyl-meso-2,6-diaminopimeloyl-D-alanyl-D-alanine + UDP (R05032, EC 2.4.1.227). Catalysed by UDP-N-acetylglucosamine--N-acetylmuramyl-(pentapeptide) pyrophosphoryl-undecaprenol N-acetylglucosamine transferase: murG (HEP84_16380).
- Sucrose <=> D-Glucose + D-Fructose. Sucrose + H2O <=> D-Fructose + D-Glucose (R00801, EC 3.2.1.20, 3.2.1.26). Catalysed by alpha-glucosidase: HEP84_15395, HEP84_43155; beta-fructofuranosidase: HEP84_50330, HEP84_50510, HEP84_50535.
- UDP-glucose <=> alpha,alpha'-Trehalose 6-phosphate. UDP-glucose + alpha-D-Glucose 6-phosphate <=> UDP + alpha,alpha'-Trehalose 6-phosphate (R02737, EC 2.4.1.15). Catalysed by trehalose 6-phosphate synthase: HEP84_24250.
- alpha,alpha'-Trehalose 6-phosphate <=> alpha,alpha-Trehalose. alpha,alpha'-Trehalose 6-phosphate + H2O <=> alpha,alpha-Trehalose + Orthophosphate (R02778, EC 3.1.3.12). Catalysed by trehalose 6-phosphate phosphatase: otsB (HEP84_24255).
- Cellulose <=> Cellobiose. Cellulose + H2O <=> Cellulose + Cellobiose (R02886, EC 3.2.1.91). Catalysed by cellulose 1,4-beta-cellobiosidase: HEP84_41210.
- Cellobiose <=> D-Glucose. Cellobiose + H2O <=> 2 D-Glucose (R00306, EC 3.2.1.21). Catalysed by beta-glucosidase: HEP84_18190, HEP84_21590, HEP84_35225, HEP84_36355, HEP84_56040; beta-glucosidase: HEP84_19070, HEP84_20720, HEP84_45990.
- Cellulose <=> Cellodextrin. Cellulose + H2O <=> Cellulose + Cellodextrin (R11307, EC 3.2.1.4). Catalysed by endoglucanase: HEP84_12185, HEP84_41205, HEP84_44910.
- Cellodextrin <=> Cellobiose. Cellodextrin + (n-2) H2O <=> (n-2) D-Glucose + Cellobiose (R02887, EC 3.2.1.21). Catalysed by beta-glucosidase: HEP84_18190, HEP84_21590, HEP84_35225, HEP84_36355, HEP84_56040; beta-glucosidase: HEP84_19070, HEP84_20720, HEP84_45990.
- Cellodextrin <=> Cellobiose (R11308, EC 3.2.1.4, 3.2.1.91). Catalysed by endoglucanase: HEP84_12185, HEP84_41205, HEP84_44910; cellulose 1,4-beta-cellobiosidase: HEP84_41210.
- beta-D-Glucoside <=> D-Glucose. beta-D-Glucoside + H2O <=> D-Glucose + ROH (R03527, EC 3.2.1.21). Catalysed by beta-glucosidase: HEP84_18190, HEP84_21590, HEP84_35225, HEP84_36355, HEP84_56040; beta-glucosidase: HEP84_19070, HEP84_20720, HEP84_45990.
- D-Glucuronolactone <=> D-Glucarate. D-Glucuronolactone + NAD+ + 2 H2O <=> D-Glucarate + NADH + H+ (R02957, EC 1.2.1.3). Catalysed by aldehyde dehydrogenase (NAD+): HEP84_04145, HEP84_07010, HEP84_13930, HEP84_17720, HEP84_28855, HEP84_31870.
- D-Glucarate <=> 5-Dehydro-4-deoxy-D-glucarate. D-Glucarate <=> 5-Dehydro-4-deoxy-D-glucarate + H2O (R02752, EC 4.2.1.40). Catalysed by glucarate dehydratase: HEP84_03205, HEP84_46835.
- 5-Dehydro-4-deoxy-D-glucarate <=> 2,5-Dioxopentanoate. 5-Dehydro-4-deoxy-D-glucarate <=> 2,5-Dioxopentanoate + H2O + CO2 (R02279, EC 4.2.1.41). Catalysed by 5-dehydro-4-deoxyglucarate dehydratase: HEP84_03195.
- D-Glucarate <=> 2-Dehydro-3-deoxy-D-glucarate. D-Glucarate <=> 2-Dehydro-3-deoxy-D-glucarate + H2O (R08056, EC 4.2.1.40). Catalysed by glucarate dehydratase: HEP84_03205, HEP84_46835.
- L-Xylulose <=> L-Xylulose 1-phosphate. ATP + L-Xylulose <=> ADP + L-Xylulose 1-phosphate (R01902, EC 2.7.1.5). Catalysed by rhamnulokinase: HEP84_45855.
- L-Arabinose <=> L-Ribulose (R01761, EC 5.3.1.4). Catalysed by L-arabinose isomerase: araA (HEP84_39440).
- O-Succinyl-L-homoserine <=> 2-Oxobutanoate. O-Succinyl-L-homoserine + H2O <=> 2-Oxobutanoate + Succinate + Ammonia (R00999, EC 2.5.1.48). Catalysed by cystathionine gamma-synthase: HEP84_32170.
- O-Succinyl-L-homoserine <=> L-Homocysteine. O-Succinyl-L-homoserine + Hydrogen sulfide <=> L-Homocysteine + Succinate (R01288, EC 2.5.1.48). Catalysed by cystathionine gamma-synthase: HEP84_32170.
- Indole-3-acetaldehyde <=> Indole-3-acetate. Indole-3-acetaldehyde + NAD+ + H2O <=> Indole-3-acetate + NADH + H+ (R02678, EC 1.2.1.3). Catalysed by aldehyde dehydrogenase (NAD+): HEP84_04145, HEP84_07010, HEP84_13930, HEP84_17720, HEP84_28855, HEP84_31870.
- (Indol-3-yl)acetamide <=> Indole-3-acetate. (Indol-3-yl)acetamide + H2O <=> Indole-3-acetate + Ammonia (R03096, EC 3.5.1.4). Catalysed by amidase: HEP84_01185, HEP84_07560, HEP84_38830, HEP84_44640.
- Phenylacetyl-CoA <=> Phenylacetic acid. Phenylacetyl-CoA + H2O <=> Phenylacetic acid + CoA (R09840, EC 3.1.2.-). Catalysed by acyl-CoA thioesterase: paaI (HEP84_45575).
- 3-Oxoadipate <=> 2-Maleylacetate. 3-Oxoadipate + NAD+ <=> 2-Maleylacetate + NADH + H+ (R02988, EC 1.3.1.32). Catalysed by maleylacetate reductase: HEP84_44165, HEP84_53820.
